Fatty acid biosynthesis in Candidatus Protofrankia datiscae
Subsystem of KBase model GCF_000177615.2, a genome-scale metabolic model of Candidatus Protofrankia datiscae. It holds 30 reactions and 45 genes.
The model file names no subsystems; reactions are grouped by the subsystem or pathway that their identifiers have in BiGG, VMH, KEGG or MetaCyc, so a group may be only a fragment of its pathway.

1. biotin-carboxyl-carrier-protein:carbon-dioxide ligase (ADP-forming) (rxn06672_c0), EC 6.3.4.14
   ATP + H2CO3 + Holo-[carboxylase] ⇌ ADP + Phosphate + H+ + Carboxybiotin-carboxyl-carrier protein  (cytosol)
   Genes: FSYMDG_RS11495 and FSYMDG_RS14275 and FSYMDG_RS13695 and FSYMDG_RS05020 and FSYMDG_RS13700 and FSYMDG_RS14280

2. Dodecanoyl-[acyl-carrier protein]:malonyl-CoA C-acyltransferase(decarboxylating, oxoacyl- and enoyl-reducing) (rxn05324_c0), EC 1.3.1.9, 2.3.1.86
   NADH + 2 H+ + (2E)-Dodecenoyl-[acp] → NAD + Dodecanoyl-ACP  (cytosol)
   Genes: FSYMDG_RS08615

3. dodecanoyl-[acyl-carrier-protein]:malonyl-[acyl-carrier-protein] C-acyltransferase (decarboxylating) (rxn05345_c0), EC 2.3.1.179, 2.3.1.180, 2.3.1.41
   Dodecanoyl-ACP + Malonyl-acyl-carrierprotein- → CO2 + 3-oxotetradecanoyl-acp + ACP  (cytosol)
   Genes: FSYMDG_RS17600 and FSYMDG_RS09455 and FSYMDG_RS17590 and FSYMDG_RS15075 and FSYMDG_RS21365 and FSYMDG_RS15060 and FSYMDG_RS15065

4. (3R)-3-Hydroxytetradecanoyl-[acyl-carrier-protein]:NADP+ oxidoreductase (rxn05342_c0), EC 1.1.1.100, 2.3.1.85, 2.3.1.86
   NADP + HMA ⇌ NADPH + 3-oxotetradecanoyl-acp  (cytosol)
   Genes: FSYMDG_RS16685 and FSYMDG_RS13325 and FSYMDG_RS09870 and FSYMDG_RS06940 and FSYMDG_RS09850 and FSYMDG_RS08975 and FSYMDG_RS15085 and FSYMDG_RS09330 and FSYMDG_RS09965 and FSYMDG_RS08635 and FSYMDG_RS17525 and FSYMDG_RS03100 and FSYMDG_RS10035

5. [Acyl-carrier-protein] acetyltransferase (rxn05458_c0)
   CoA + H+ + hexadecanoyl-acp ⇌ Palmitoyl-CoA + ACP  (cytosol)
   Genes: FSYMDG_RS17585 and FSYMDG_RS15095 and FSYMDG_RS09440

6. Malonyl-CoA:[acyl-carrier-protein] S-malonyltransferase (rxn05465_c0), EC 2.3.1.39, 2.3.1.85, 2.3.1.86
   H+ + Malonyl-CoA + ACP ⇌ CoA + Malonyl-acyl-carrierprotein-  (cytosol)
   Genes: FSYMDG_RS17585 and FSYMDG_RS15095 and FSYMDG_RS09440

7. butyryl-[acyl-carrier protein]:malonyl-[acyl-carrier-protein] C-acyltransferase (decarboxylating) (rxn05346_c0), EC 2.3.1.179, 2.3.1.180, 2.3.1.41
   Butyryl-ACP + Malonyl-acyl-carrierprotein- → CO2 + 3-Oxohexanoyl-[acp] + ACP  (cytosol)
   Genes: FSYMDG_RS17600 and FSYMDG_RS09455 and FSYMDG_RS17590 and FSYMDG_RS15075 and FSYMDG_RS21365 and FSYMDG_RS15060 and FSYMDG_RS15065

8. (3R)-3-Hydroxyhexanoyl-[acyl-carrier-protein]:NADP+ oxidoreductase (rxn05337_c0), EC 1.1.1.100, 2.3.1.85, 2.3.1.86
   NADP + D-3-Hydroxyhexanoyl-[acp] ⇌ NADPH + 3-Oxohexanoyl-[acp]  (cytosol)
   Genes: FSYMDG_RS16685 and FSYMDG_RS13325 and FSYMDG_RS09870 and FSYMDG_RS06940 and FSYMDG_RS09850 and FSYMDG_RS08975 and FSYMDG_RS15085 and FSYMDG_RS09330 and FSYMDG_RS09965 and FSYMDG_RS08635 and FSYMDG_RS17525 and FSYMDG_RS03100 and FSYMDG_RS10035

9. acetyl-CoA:[acyl-carrier-protein] S-acetyltransferase (rxn05349_c0), EC 2.3.1.179, 2.3.1.180, 2.3.1.38
   Acetyl-CoA + ACP ⇌ CoA + Acetyl-ACP  (cytosol)
   Genes: FSYMDG_RS17600 and FSYMDG_RS09455 and FSYMDG_RS15075 and FSYMDG_RS17590 and FSYMDG_RS21365 and FSYMDG_RS15060 and FSYMDG_RS15065

10. Acyl-[acyl-carrier-protein]:malonyl-[acyl-carrier-protein] C-acyltransferase (decarboxylating) (rxn05347_c0), EC 2.3.1.179, 2.3.1.180, 2.3.1.41
   Malonyl-acyl-carrierprotein- + Acetyl-ACP → CO2 + Acetoacetyl-ACP + ACP  (cytosol)
   Genes: FSYMDG_RS17600 and FSYMDG_RS09455 and FSYMDG_RS17590 and FSYMDG_RS15075 and FSYMDG_RS21365 and FSYMDG_RS15060 and FSYMDG_RS15065

11. (3R)-3-Hydroxybutanoyl-[acyl-carrier protein]:NADP+ oxidoreductase (rxn05339_c0), EC 1.1.1.100, 2.3.1.85, 2.3.1.86
   NADP + (R)-3-Hydroxybutanoyl-[acyl-carrier protein] ⇌ NADPH + Acetoacetyl-ACP  (cytosol)
   Genes: FSYMDG_RS16685 and FSYMDG_RS13325 and FSYMDG_RS09870 and FSYMDG_RS06940 and FSYMDG_RS09850 and FSYMDG_RS08975 and FSYMDG_RS15085 and FSYMDG_RS09330 and FSYMDG_RS09965 and FSYMDG_RS08635 and FSYMDG_RS17525 and FSYMDG_RS03100 and FSYMDG_RS10035

12. fatty-acyl-ACP synthase (n-C14:0ACP), mitochondrial (rxn09436_c0)
   H2O + 2 NADP + CO2 + Myristoyl-ACP + ACP → 2 NADPH + 2 H+ + Dodecanoyl-ACP + Malonyl-acyl-carrierprotein-  (cytosol)

13. hexanoyl-[acyl-carrier protein]:malonyl-[acyl-carrier-protein] C-acyltransferase (decarboxylating) (rxn05350_c0), EC 2.3.1.179, 2.3.1.180, 2.3.1.41
   H+ + Hexanoyl-ACP + Malonyl-acyl-carrierprotein- → CO2 + 3-oxooctanoyl-acp + ACP  (cytosol)
   Genes: FSYMDG_RS17600 and FSYMDG_RS09455 and FSYMDG_RS15075 and FSYMDG_RS17590 and FSYMDG_RS21365 and FSYMDG_RS15060 and FSYMDG_RS15065

14. (3R)-3-Hydroxyoctanoyl-[acyl-carrier-protein]:NADP+ oxidoreductase (rxn05341_c0), EC 1.1.1.100, 2.3.1.85, 2.3.1.86
   NADP + (R)-3-Hydroxyoctanoyl-[acyl-carrier protein] ⇌ NADPH + H+ + 3-oxooctanoyl-acp  (cytosol)
   Genes: FSYMDG_RS16685 and FSYMDG_RS13325 and FSYMDG_RS09870 and FSYMDG_RS06940 and FSYMDG_RS09850 and FSYMDG_RS08975 and FSYMDG_RS15085 and FSYMDG_RS09330 and FSYMDG_RS09965 and FSYMDG_RS08635 and FSYMDG_RS17525 and FSYMDG_RS03100 and FSYMDG_RS10035

15. Decanoyl-[acyl-carrier protein]:malonyl-[acyl-carrier-protein] C-acyltransferase (decarboxylating) (rxn05348_c0), EC 2.3.1.179, 2.3.1.180, 2.3.1.41
   Decanoyl-ACP + Malonyl-acyl-carrierprotein- → CO2 + 3-oxododecanoyl-acp + ACP  (cytosol)
   Genes: FSYMDG_RS17600 and FSYMDG_RS09455 and FSYMDG_RS15075 and FSYMDG_RS17590 and FSYMDG_RS21365 and FSYMDG_RS15060 and FSYMDG_RS15065

16. (3R)-3-Hydroxydodecanoyl-[acyl-carrier-protein]:NADP+ oxidoreductase (rxn05340_c0), EC 1.1.1.100, 2.3.1.85, 2.3.1.86
   NADP + D-3-Hydroxydodecanoyl-[acp] ⇌ NADPH + 3-oxododecanoyl-acp  (cytosol)
   Genes: FSYMDG_RS16685 and FSYMDG_RS13325 and FSYMDG_RS09870 and FSYMDG_RS06940 and FSYMDG_RS09850 and FSYMDG_RS08975 and FSYMDG_RS15085 and FSYMDG_RS09330 and FSYMDG_RS09965 and FSYMDG_RS08635 and FSYMDG_RS17525 and FSYMDG_RS03100 and FSYMDG_RS10035

17. Tetradecanoyl-[acyl-carrier protein]:malonyl-[acyl-carrier-protein] C-acyltransferase (decarboxylating) (rxn05344_c0), EC 2.3.1.179, 2.3.1.180, 2.3.1.41
   Myristoyl-ACP + Malonyl-acyl-carrierprotein- → CO2 + 3-oxohexadecanoyl-acp + ACP  (cytosol)
   Genes: FSYMDG_RS17600 and FSYMDG_RS09455 and FSYMDG_RS17590 and FSYMDG_RS15075 and FSYMDG_RS21365 and FSYMDG_RS15060 and FSYMDG_RS15065

18. (3R)-3-Hydroxypalmitoyl-[acyl-carrier-protein]:NADP+ oxidoreductase (rxn05336_c0), EC 1.1.1.100, 2.3.1.85, 2.3.1.86
   NADP + R-3-hydroxypalmitoyl-acyl-carrierprotein- ⇌ NADPH + 3-oxohexadecanoyl-acp  (cytosol)
   Genes: FSYMDG_RS16685 and FSYMDG_RS13325 and FSYMDG_RS03100 and FSYMDG_RS09870 and FSYMDG_RS06940 and FSYMDG_RS08975 and FSYMDG_RS15085 and FSYMDG_RS09330 and FSYMDG_RS09965 and FSYMDG_RS08635 and FSYMDG_RS17525 and FSYMDG_RS09850 and FSYMDG_RS10035

19. Octanoyl-[acyl-carrier protein]:malonyl-[acyl-carrier-protein] C-acyltransferase (decarboxylating) (rxn05343_c0), EC 2.3.1.179, 2.3.1.180, 2.3.1.41
   Octanoyl-ACP + Malonyl-acyl-carrierprotein- → CO2 + 3-oxodecanoyl-acp + ACP  (cytosol)
   Genes: FSYMDG_RS17600 and FSYMDG_RS09455 and FSYMDG_RS17590 and FSYMDG_RS15075 and FSYMDG_RS21365 and FSYMDG_RS15060 and FSYMDG_RS15065

20. (3R)-3-Hydroxydecanoyl-[acyl-carrier-protein]:NADP+ oxidoreductase (rxn05338_c0), EC 1.1.1.100, 2.3.1.85, 2.3.1.86
   NADP + (R)-3-Hydroxydecanoyl-[acyl-carrier protein] ⇌ NADPH + H+ + 3-oxodecanoyl-acp  (cytosol)
   Genes: FSYMDG_RS16685 and FSYMDG_RS13325 and FSYMDG_RS03100 and FSYMDG_RS09870 and FSYMDG_RS06940 and FSYMDG_RS08975 and FSYMDG_RS15085 and FSYMDG_RS09330 and FSYMDG_RS09965 and FSYMDG_RS08635 and FSYMDG_RS17525 and FSYMDG_RS09850 and FSYMDG_RS10035

21. Decanoyl-[acyl-carrier protein]:malonyl-CoA C-acyltransferase(decarboxylating, oxoacyl- and enoyl-reducing) (rxn05327_c0), EC 1.3.1.9, 2.3.1.86
   NADH + 2 H+ + (2E)-Decenoyl-[acp] → NAD + Decanoyl-ACP  (cytosol)
   Genes: FSYMDG_RS08615

22. Butyryl-[acyl-carrier protein]:malonyl-CoA C-acyltransferase(decarboxylating, oxoacyl- and enoyl-reducing) (rxn05322_c0), EC 1.3.1.9, 2.3.1.86
   NADH + 2 H+ + But-2-enoyl-[acyl-carrier protein] → NAD + Butyryl-ACP  (cytosol)
   Genes: FSYMDG_RS08615

23. rxn07579 (rxn07579_c0), EC 1.3.1.-, 1.3.1.9
   NADH + H+ + (2E)-Octadecenoyl-[acp] ⇌ NAD + Stearoyl-[acyl-carrier protein]  (cytosol)
   Genes: FSYMDG_RS08615

24. fatty-acid--CoA ligase (hexadecenoate), peroxisomal (rxn09450_c0)
   ATP + CoA + hexadecenoate → PPi + AMP + Hexadecenoyl-CoA  (cytosol)
   Genes: FSYMDG_RS09810 and FSYMDG_RS10040 and FSYMDG_RS22405 and FSYMDG_RS10150 and FSYMDG_RS11680 and FSYMDG_RS01795 and FSYMDG_RS16525 and FSYMDG_RS14220 and FSYMDG_RS14350 and FSYMDG_RS00200 and FSYMDG_RS14075 and FSYMDG_RS14815 and FSYMDG_RS14270 and FSYMDG_RS14930

25. Octanoyl-[acyl-carrier protein]:malonyl-CoA C-acyltransferase(decarboxylating, oxoacyl- and enoyl-reducing) (rxn05325_c0), EC 1.3.1.9, 2.3.1.86
   NADH + H+ + (2E)-Octenoyl-[acp] → NAD + Octanoyl-ACP  (cytosol)
   Genes: FSYMDG_RS08615

26. Palmitate:CoA ligase (AMP-forming) (rxn00947_c0), EC 6.2.1.3
   ATP + CoA + Palmitate → PPi + AMP + H+ + Palmitoyl-CoA  (cytosol)
   Genes: FSYMDG_RS09810 and FSYMDG_RS10040 and FSYMDG_RS22405 and FSYMDG_RS10150 and FSYMDG_RS01795 and FSYMDG_RS11680 and FSYMDG_RS16525 and FSYMDG_RS14220 and FSYMDG_RS14350 and FSYMDG_RS00200 and FSYMDG_RS14075 and FSYMDG_RS14815 and FSYMDG_RS14270 and FSYMDG_RS14930

27. Acetyl-CoA:carbon-dioxide ligase (ADP-forming) (rxn00533_c0), EC 6.4.1.2
   ATP + Acetyl-CoA + H2CO3 ⇌ ADP + Phosphate + H+ + Malonyl-CoA  (cytosol)
   Genes: FSYMDG_RS04760

28. Hexadecanoyl-[acyl-carrier protein]:malonyl-CoA C-acyltransferase(decarboxylating, oxoacyl- and enoyl-reducing) (rxn05328_c0), EC 1.3.1.9, 2.3.1.86
   NADH + H+ + (2E)-Hexadecenoyl-[acp] → NAD + hexadecanoyl-acp  (cytosol)
   Genes: FSYMDG_RS08615

29. Tetradecanoyl-[acyl-carrier protein]:malonyl-CoA C-acyltransferase(decarboxylating, oxoacyl- and enoyl-reducing) (rxn05323_c0), EC 1.3.1.9, 2.3.1.86
   NADH + 2 H+ + (2E)-Tetradecenoyl-[acp] → NAD + Myristoyl-ACP  (cytosol)
   Genes: FSYMDG_RS08615

30. Hexanoyl-[acyl-carrier protein]:malonyl-CoA C-acyltransferase(decarboxylating, oxoacyl- and enoyl-reducing) (rxn05326_c0), EC 1.3.1.9, 2.3.1.86
   NADH + H+ + (2E)-Hexenoyl-[acp] → NAD + Hexanoyl-ACP  (cytosol)
   Genes: FSYMDG_RS08615